EMBL GEMs Cronobacter sakazakii ATCC 29544: genome-scale metabolic model of Cronobacter sakazakii ATCC 29544
Built automatically with CarveMe from the RefSeq genome (Machado et al. 2018, PMID 30192979).

The model has 2573 reactions, 1630 metabolites and 1308 genes. Metabolites by compartment: cytosol 923, periplasm 395, extracellular space 312.
The model file names no subsystems; reactions are grouped by the subsystem or pathway that their identifiers have in BiGG, VMH, KEGG or MetaCyc, so a group may be only a fragment of its pathway.

Subsystems (reactions, genes):
- Exchange and demand reactions: 310, 0
- Transport, Inner Membrane: 276, 235
- Transport, Outer Membrane Porin: 247, 16
- Glycerophospholipid metabolism: 223, 24
- Cofactor and Prosthetic Group Biosynthesis: 185, 186
- Nucleotide Salvage Pathway: 141, 90
- Alternate Carbon Metabolism: 139, 127
- Cell Envelope Biosynthesis: 134, 50
- Transport: 121, 175
- Inorganic Ion Transport and Metabolism: 70, 68
- Membrane Lipid Metabolism: 64, 32
- Transport, extracellular: 55, 46
- Lipopolysaccharide Biosynthesis / Recycling: 53, 40
- Oxidative Phosphorylation: 49, 74
- Arginine and proline metabolism: 44, 44
- Transport, Outer Membrane: 41, 28
- Murein Recycling: 34, 32
- Purine and Pyrimidine Biosynthesis: 24, 22
- Glycolysis / Gluconeogenesis: 24, 37
- Tyrosine, Tryptophan, and Phenylalanine Metabolism: 19, 23
- Valine, leucine, and isoleucine metabolism: 16, 18
- Methionine Metabolism: 16, 19
- Citric Acid Cycle: 15, 26
- Threonine and Lysine Metabolism: 15, 20
- Pyruvate metabolism: 14, 22
- Cysteine Metabolism: 14, 28
- Reactions with no subsystem: 13, 14
- Pentose phosphate pathway: 12, 11
- Murein Biosynthesis: 12, 11
- Histidine metabolism: 11, 10
- Nitrogen metabolism: 10, 5
- Glycine and Serine Metabolism: 10, 13
- Folate Metabolism: 9, 10
- Alanine and Aspartate Metabolism: 8, 13
- Anaplerotic Reactions: 8, 9
- 4 hydroxyphenylacetate catabolism: 7, 5
- Lysine metabolism: 6, 5
- Carbohydrates and related molecules: 6, 3
- Starch and sucrose metabolism: 6, 7
- Methylglyoxal Metabolism: 5, 11
- Butanoate metabolism: 4, 5
- Fatty Acid Metabolism: 4, 5
- NAD Metabolism: 4, 2
- Glycolysis: 3, 2
- Aromatic Acid Breakdown: 3, 10
- Glycerolipid metabolism: 3, 4
- ATP-driven transport: 3, 13
- Glutamate metabolism: 3, 6
- Glyoxylate Metabolism: 3, 4
- Glyoxylate and dicarboxylate metabolism: 3, 3
- Glycine, serine, alanine, and threonine metabolism: 3, 3
- Mannan Metabolism: 3, 1
- Tyrosine metabolism: 2, 2
- Sulfur metabolism: 2, 3
- Glycine, serine and threonine metabolism: 2, 2
- Secondary transporters: 2, 2
- Phosphate and sulfur: 2, 1
- Galactose metabolism: 2, 0
- Glucan Metabolism: 2, 1
- Oxidoreduction of electron transfer metabolites: 2, 14
- Biomass and maintenance functions: 2, 4
- Gluconeogenesis: 2, 0
- Respiration: 2, 1
- Fructose and mannose metabolism: 2, 1
- Aromatic Compound degradation: 2, 1
- Xylan Metabolism: 2, 1
- Benzoate degradation: 1, 1
- Urea cycle and metabolism of amino groups: 1, 1
- Pentose and glucuronate interconversions: 1, 1
- Carbohydrate Metabolism: 1, 1
- Fatty Acid Degradation: 1, 1
- Vitamins and Cofactor Biosynthesis: 1, 1
- Redox Metabolism: 1, 1
- ARG transport: 1, 1
- Alternate Carbon and Nitrogen source, Amines and Polyamines Metabolism: 1, 1
- Other Amino Acid Metabolism: 1, 3
- Nucleotide Metabolism: 1, 1
- Aromatic Compounds Degradation, B Ketoadipate pathway: 1, 1
- Methane metabolism: 1, 2
- Wood Ljungadhl Pathway: 1, 1
- Energy Metabolism: 1, 0
- Iron uptake and metabolism: 1, 3
- Membrane bioenergetics: 1, 1
- Glutathione metabolism: 1, 1
- Central Metabolism: 1, 2
- Laminarine Metabolism: 1, 1
- Polyprenyl Metabolism: 1, 1
- Inositol phosphate metabolism: 1, 0
- 1 2 Propanediol Catabolism: 1, 0
- Inositol Metabolism: 1, 1
- Other: 1, 0
- Pyrimidine metabolism: 1, 1
- Nitrite metabolism: 1, 1
- ORN transport: 1, 4
- TCA cycle: 1, 1
- Putative Transporters: 1, 1
- Vitamin B6 metabolism: 1, 1
- Raffinose Metabolism: 1, 1
- Alternate Carbon source: 1, 0
- Amino Acid Metabolism: 1, 1
- SUCC transport: 1, 1
- FUM transport: 1, 3
- Cofactor and Prosthetic Group Metabolism: 1, 4
- Thiamine metabolism: 1, 0
- Tryptophan metabolism: 1, 5
- Transport, ABC system: 1, 5

Biomass reaction Biomass reaction: 0.000215957 10-Formyltetrahydrofolate + 0.497466 L-Alanine + 0.000215957 S-Adenosyl-L-methionine + 0.286451 L-Arginine + 0.233442 L-Asparagine + 0.233442 L-Aspartate + 52.4155 ATP + 0.00504062 Calcium + 0.00504062 Chloride + 0.000557809 Coenzyme A + 9.68419e-05 Co2+ + 0.129292 CTP + 0.000686609 Cu2+ + 0.0886878 L-Cysteine + 0.0253397 DATP + 0.0261638 DCTP + 0.0261638 DGTP + 0.0253397 DTTP + 0.000215957 Flavin adenine dinucleotide oxidized + 0.00650293 Fe2+ + 0.00756142 Fe3+ + 0.254849 L-Glutamine + 0.254849 L-Glutamate + 0.59329 Glycine + 0.208303 GTP + 47.0666 H2O + 0.0917461 L-Histidine + 0.281354 L-Isoleucine + 0.189029 Potassium + 0.436303 L-Leucine + 0.332324 L-Lysine + 0.148832 L-Methionine + 0.00840103 Magnesium + 0.000215957 5,10-Methylenetetrahydrofolate + 0.000669178 Mn2+ + 9.68419e-05 Menaquinol 8 + 0.00177318 Nicotinamide adenine dinucleotide + 0.000432883 Nicotinamide adenine dinucleotide phosphate + 0.179414 L-Phenylalanine + 0.214074 L-Proline + 0.000215957 Pyridoxal 5'-phosphate + 0.000215957 Riboflavin + 0.208977 L-Serine + 0.004201 Sulfate + 0.000215957 5,6,7,8-Tetrahydrofolate + 0.000215957 Thiamine diphosphate + 0.245675 L-Threonine + 0.0550478 L-Tryptophan + 0.133541 L-Tyrosine + 0.0968419 Undecaprenyl-diphospho-N-acetylmuramoyl-(N-acetylglucosamine)-L-ala-D-glu-meso-2,6-diaminopimeloyl-D-ala-D-ala + 0.139553 UTP + 0.409798 L-Valine + 0.000330231 Zinc => 52.2462 ADP + 52.2462 H+ + 52.242 Phosphate + 0.749462 Diphosphate